One subsystem of brain_model (sysbiolux/ISB705MetabolicNetworkModeling), a genome-scale metabolic model of Homo sapiens: 9 reactions and 10 genes.

1. ATP:Pantothenate 4-Phosphotransferase, EC 2.7.1.33
   ATP + Palmityl-CoA => Hydrogen Ion + ADP + Pantetheine 4'-phosphate  (cytosol)
   Genes: PANK3 or PANK2 or PANK1 or PANK4
   MetaNetX MNXR5843

2. Dephospho Coenzyme A Nucleotidohydrolase, EC 3.6.1.9
   H2O + Dephospho-CoA <=> 2 Hydrogen Ion + AMP + Pantetheine 4'-phosphate  (cytosol)
   Genes: ENPP3 or ENPP1

3. Phosphopantothenoylcysteine Decarboxylase, EC 4.1.1.36
   Hydrogen Ion + 4-Phosphopantothenoylcysteine => CO2 + Pantetheine 4'-phosphate  (cytosol)
   Genes: PPCDC
   KEGG R03269; MetaNetX MNXR103098

4. ATP:Pantothenate 4-Phosphotransferase, EC 2.7.1.33, 2.7.1.34
   ATP + Palmityl-CoA => Hydrogen Ion + ADP + Pantetheine 4'-phosphate  (mitochondrion)
   Genes: PANK3 or PANK2 or PANK1 or PANK4
   KEGG R02971; MetaNetX MNXR95885

5. ATP:Pantetheine-4-Phosphate Adenylyltransferase, EC 2.7.7.3
   Hydrogen Ion + ATP + Pantetheine 4'-phosphate => Pyrophosphate + Dephospho-CoA  (mitochondrion)
   Genes: COASY

6. ATP:Dephospho Coenzyme A 3-Phosphotransferase, EC 2.7.1.24
   ATP + Dephospho-CoA => Hydrogen Ion + CoA + ADP  (mitochondrion)
   Genes: COASY

7. 3-Hydroxyisobutyryl Coenzyme A Hydrolase, EC 3.1.2.4
   H2O + 3-Hydroxypropionyl-CoA => Hydrogen Ion + CoA + Hydroxypropionic acid  (mitochondrion)
   Genes: HIBCH
   KEGG R03158; MetaNetX MNXR94900

8. Pantothenate Kinase, EC 2.7.1.33
   ATP + Pantothenic acid => Hydrogen Ion + ADP + D-4'-Phosphopantothenate  (cytosol)
   Genes: PANK3 or PANK2 or PANK1 or PANK1 or PANK2 or PANK1 or PANK2 or PANK2 or PANK4
   KEGG R03018; MetaNetX MNXR103050

9. Phosphopantothenate-Cysteine Ligase, EC 6.3.2.-, 6.3.2.5
   ATP + L-Cysteine + D-4'-Phosphopantothenate => Hydrogen Ion + Pyrophosphate + AMP + 4-Phosphopantothenoylcysteine  (cytosol)
   Genes: PPCS
   KEGG R04230; MetaNetX MNXR103120

Genes: COASY, PANK3, PANK2, PANK1, PANK4, ENPP3, ENPP1, HIBCH, PPCDC, PPCS

Subsystem: CoA synthesis